Valine, leucine, and isoleucine metabolism in Homo sapiens
Subsystem of HOP_92_Zielinski_2017_core (PhysiCelldFBA/dfba_sbml_models), a genome-scale metabolic model of Homo sapiens. It holds 21 reactions and 22 genes.
The model file names no subsystems; reactions are grouped by the subsystem or pathway that their identifiers have in BiGG, VMH, KEGG or MetaCyc, so a group may be only a fragment of its pathway.

1. isoleucine transaminase (ILETA), EC 2.6.1.42
   2-Oxoglutarate + L-Isoleucine ⇌ (S)-3-Methyl-2-oxopentanoate + L-Glutamate  (cytosol)
   Genes: BCAT1

2. leucine transaminase (LEUTA), EC 2.6.1.42, 2.6.1.6, 2.6.1.67
   2-Oxoglutarate + L-Leucine ⇌ 4-Methyl-2-oxopentanoate + L-Glutamate  (cytosol)
   Genes: BCAT1

3. valine transaminase (VALTA), EC 2.6.1.42, 2.6.1.6
   2-Oxoglutarate + L-Valine ⇌ 3-Methyl-2-oxobutanoate + L-Glutamate  (cytosol)
   Genes: BCAT1

4. 2-oxoisovalerate dehydrogenase (acylating; 4-methyl-2-oxopentaoate), mitochondrial (OIVD1m), EC 1.2.1, 1.2.1.25
   4-Methyl-2-oxopentanoate + CoA + NAD+ → CO2 + Isovaleryl-CoA + NADH  (mitochondrion)
   Genes: (BCKDHA and BCKDHB and DBT and DLD) or (BCKDHA and BCKDHB and DBT and DLD)

5. acyl-CoA dehydrogenase (isovaleryl-CoA), mitochondrial (ACOAD8m), EC 1.3.8.4, 1.3.8.7, 1.3.99.10
   FAD + Isovaleryl-CoA → 3-Methylbut-2-enoyl-CoA + FADH2  (mitochondrion)
   Genes: IVD

6. methylcrotonoyl-CoA carboxylase, mitochondrial (MCCCrm), EC 6.4.1.4
   3-Methylbut-2-enoyl-CoA + ATP + Bicarbonate ⇌ 3-Methylglutaconyl-CoA + ADP + H+ + Phosphate  (mitochondrion)
   Genes: MCCC1 and MCCC2

7. methylglutaconyl-CoA hydratase (reversible), mitochondrial (MGCHrm), EC 4.2.1.18
   3-Methylglutaconyl-CoA + H2O ⇌ Hydroxymethylglutaryl-CoA  (mitochondrion)
   Genes: AUH

8. 2-oxoisovalerate dehydrogenase (acylating; 3-methyl-2-oxobutanoate), mitochondrial (OIVD2m), EC 1.2.1.25
   3-Methyl-2-oxobutanoate + CoA + NAD+ → CO2 + Isobutyryl-CoA + NADH  (mitochondrion)
   Genes: (BCKDHA and BCKDHB and DBT and DLD) or (BCKDHA and BCKDHB and DBT and DLD)

9. acyl-CoA dehydrogenase (isobutyryl-CoA), mitochondrial (ACOAD9m), EC 1.3.8, 1.3.99.3
   FAD + Isobutyryl-CoA → 2-Methylprop-2-enoyl-CoA + FADH2  (mitochondrion)
   Genes: ACADM or ACAD8

10. 3-hydroxyacyl-CoA dehydratase (3-hydroxyisobutyryl-CoA) (mitochondria) (ECOAH12m), EC 4.2.1.17
   2-Methylprop-2-enoyl-CoA + H2O ⇌ (S)-3-Hydroxyisobutyryl-CoA  (mitochondrion)
   Genes: ECHS1 or (HADHA and HADHB)

11. 3-hydroxyisobutyryl-CoA hydrolase, mitochondrial (3HBCOAHLm), EC 3.1.2.4
   (S)-3-Hydroxyisobutyryl-CoA + H2O → 3-Hydroxy-2-methylpropanoate + CoA + H+  (mitochondrion)

12. 3-hydroxyisobutyrate dehydrogenase, mitochondrial (HIBDm), EC 1.1.1.31
   3-Hydroxy-2-methylpropanoate + NAD+ ⇌ 2-Methyl-3-oxopropanoate + H+ + NADH  (mitochondrion)
   Genes: HIBADH

13. malonate-semialdehyde dehydrogenase (acetylating), mitochondrial (MMTSADm), EC 1.2.1.18
   2-Methyl-3-oxopropanoate + CoA + NAD+ → H+ + (R)-Methylmalonyl-CoA + NADH  (mitochondrion)

14. methylmalonyl-CoA epimerase/racemase (MMEm), EC 5.1.99.1
   (R)-Methylmalonyl-CoA ⇌ (S)-Methylmalonyl-CoA  (mitochondrion)
   Genes: MCEE

15. methylmalonyl-CoA mutase (MMMm), EC 5.4.99.2
   (R)-Methylmalonyl-CoA ⇌ Succinyl-CoA  (mitochondrion)
   Genes: MMUT

16. 2-oxoisovalerate dehydrogenase (acylating; 3-methyl-2-oxopentanoate), mitochondrial (OIVD3m), EC 1.2.1, 1.2.1.25
   (S)-3-Methyl-2-oxopentanoate + CoA + NAD+ → 2-Methylbutanoyl-CoA + CO2 + NADH  (mitochondrion)
   Genes: (BCKDHA and BCKDHB and DBT and DLD) or (BCKDHA and BCKDHB and DBT and DLD)

17. acyl-CoA dehydrogenase (2-methylbutanoyl-CoA), mitochondrial (ACOAD10m), EC 1.3.99.3
   2-Methylbutanoyl-CoA + FAD → trans-2-Methylbut-2-enoyl-CoA + FADH2  (mitochondrion)
   Genes: ACADSB or ACADM

18. 2-Methylprop-2-enoyl-CoA (2-Methylbut-2-enoyl-CoA), mitochondrial (ECOAH9m), EC 4.2.1.17
   trans-2-Methylbut-2-enoyl-CoA + H2O ⇌ (S)-3-Hydroxy-2-methylbutyryl-CoA  (mitochondrion)
   Genes: ECHS1 or (HADHA and HADHB)

19. 3-hydroxyacyl-CoA dehydrogenase (2-Methylacetoacetyl-CoA), mitochondrial (HACD9m), EC 1.1.1.178, 1.1.1.35
   (S)-3-Hydroxy-2-methylbutyryl-CoA + NAD+ ⇌ 2-Methyl-3-acetoacetyl-CoA + H+ + NADH  (mitochondrion)
   Genes: HSD17B10

20. acetyl-CoA C-acetyltransferase, mitochondrial (ACACT10m), EC 2.3.1.16, 2.3.1.9
   2-Methyl-3-acetoacetyl-CoA + CoA ⇌ Acetyl-CoA + Propanoyl-CoA  (mitochondrion)
   Genes: ACAT1

21. Propionyl-CoA carboxylase, mitochondrial (PPCOACm), EC 6.4.1.3
   ATP + Bicarbonate + Propanoyl-CoA → ADP + H+ + (S)-Methylmalonyl-CoA + Phosphate  (mitochondrion)
   Genes: PCCA and PCCB